# Phenylethylamine Metabolism (SMP0470136)

Organism: Pseudomonas fluorescens Pf0-1
Category: Metabolite Pathway / Metabolic
Propagated by homology from SMP0002041

## Description
The process of phenylethylamine metabolism starts with 2-phenylethylamine interacting with an oxygen molecule and a water molecule in the periplasmic space through a phenylethylamine oxidase. This reaction results in the release of a hydrogen peroxide, ammonium and phenylacetaldehyde. Phenylacetaldehyde is introduced into the cytosol and degraded into phenylacetate by reaction with a phenylacetaldehyde dehydrogenase. This reaction involves phenylacetaldehyde interacting with NAD, and a water molecule and then resulting in the release of NADH, and 2 hydrogen ion. Phenylacetate is then degraded. The first step involves phenylacetate interacting with an coenzyme A and an ATP driven phenylacetate-CoA ligase resulting in the release of a AMP, a diphosphate and a phenylacetyl-CoA. This resulting compound the interacts with a hydrogen ion, NADPH, and oxygen molecule through a ring 1,2-phenylacetyl-CoA epoxidase protein complex resulting in the release of a water molecule, an NADP and a 2-(1,2-epoxy-1,2-dihydrophenyl)acetyl-CoA. This compound is then metabolized by a ring 1,2 epoxyphenylacetyl-CoA isomerase resulting in a 2-oxepin-2(3H)-ylideneacetyl-CoA. This compound is then hydrolated through a oxepin-CoA hydrolase resulting in a 3-oxo-5,6-didehydrosuberyl-CoA semialdehyde. This commpound then interacts with a water molecule and NADP driven 3-oxo-5,6-dehydrosuberyl-CoA semialadehyde dehydrogenase resulting in 2 hydrogen ions, a NADPH and a 3-oxo-5,6-didehydrosuberyl-CoA. The resulting compound interacts with a coenzyme A and a 3-oxo-5,6 dehydrosuberyl-CoA thiolase resulting in an acetyl-CoA and a 2,3-didehydroadipyl-CoA. This resulting compound is the hydrated by a 2,3-dehydroadipyl-CoA hydratas resulting in a 3-hydroxyadipyl-CoA whuch is dehydrogenated through an NAD driven 3-hydroxyadipyl-CoA dehydrogenase resulting in a NADH, a hydrogen ion and a 3-oxoadipyl-CoA. The latter compound then interacts with conezyme A through a beta-ketoadipyl-CoA thiolase resulting in an acetyl-CoA and a succinyl-CoA. The succinyl-CoA is then integrated into the TCA cycle.